Tetrahydrobiopterin metabolism in Escherichia coli DEC3E
Subsystem of AGORA2 Escherichia coli DEC3E, a genome-scale metabolic model of Escherichia coli DEC3E, version 2.01. It holds 3 reactions and 2 genes.

- 6,7-dihydrobiopterin + H+ + NADH => NAD+ + 5,6,7,8-tetrahydrobiopterin in the cytosol. 6, 7-Dihydropteridine Reductase (EC 1.5.1.34), encoded by BC54_RS21705. MetaNetX MNXR97436.
- GTP + H2O => 7,8-dihydroneopterin 3-triphosphate(4-) + Formate + H+ in the cytosol. GTP Cyclohydrolase I (EC 3.5.4.16), encoded by 868147.3.3222_1.peg. Rhea 17476; KEGG R00424; MetaNetX MNXR100453.
- 6,7-dihydrobiopterin + H+ + NADPH => NADP+ + 5,6,7,8-tetrahydrobiopterin in the cytosol. NADPH:6, 7-Dihydropteridine Oxidoreductase Ec:1.5.1.34, encoded by BC54_RS21705. MetaNetX MNXR105334.

Genes: BC54_RS21705, 868147.3.3222_1.peg